Path2Models BMID000000142023: Reactions with no subsystem (part 3 of 4)
Organism: Lactobacillus rhamnosus (strain ATCC 53103 / GG)
561 reactions and 392 genes.

291. MNXR61920_i, EC 1.1.2.4
   2 H(+) + 2 a reduced c-type cytochrome + pyruvate <=> 2 ferricytochrome c + (R)-lactate  (intracellular)
   Genes: MetaCyc_GCGS_1313_MONOMER

292. MNXR61999_i, EC 1.1.2.3
   (S)-lactate + 2 ferricytochrome c <=> 2 a reduced c-type cytochrome + pyruvate  (intracellular)
   Genes: MetaCyc_GCGS_589_MONOMER or MetaCyc_GCGS_688_MONOMER or MetaCyc_GCGS_2322_MONOMER or MetaCyc_GCGS_2490_MONOMER

293. 2-Acetolactate pyruvate-lyase (carboxylating) (MNXR56370_i), EC 2.2.1.6
   pyruvate + 2-Hydroxyethyl-ThPP <=> H(+) + 2-acetyllactate + Thiamine diphosphate  (intracellular)
   Genes: LGG_01899
   KEGG R03050, R04672

294. MNXR57101_i, EC 2.7.6.2
   H(+) + AMP + Thiamine diphosphate <=> ATP + thiamine(1+)  (intracellular)
   Genes: MetaCyc_GCGS_1644_MONOMER

295. MNXR5047_i, EC 3.1.3.2
   H2O + thiamine(1+) monophosphate(2-) <=> thiamine(1+) + phosphate  (intracellular)

296. MNXR62612_i
   Thiamine diphosphate + a [pyruvate dehydrogenase E2 protein] N6-S-acetyldihydrolipoyl-L-lysine <=> a [pyruvate dehydrogenase E2 protein] N6-lipoyl-L-lysine + 2-Hydroxyethyl-ThPP  (intracellular)
   Genes: MetaCyc_GCGS_1309_MONOMER or MetaCyc_GCGS_1310_MONOMER

297. MNXR24112_i, EC 1.2.4.1
   H(+) + pyruvate + a [pyruvate dehydrogenase E2 protein] N6-lipoyl-L-lysine <=> CO(2) + a [pyruvate dehydrogenase E2 protein] N6-S-acetyldihydrolipoyl-L-lysine  (intracellular)
   Genes: MetaCyc_GCGS_1309_MONOMER or MetaCyc_GCGS_1310_MONOMER

298. MNXR22886_i, EC 4.1.1.72
   H(+) + 3-methyl-2-oxobutanoate <=> CO(2) + isobutyraldehyde  (intracellular)

299. MNXR22890_i, EC 1.1.1.1
   H(+) + NADH(2-) + isobutyraldehyde <=> isobutanol + NAD(+)  (intracellular)
   Genes: MetaCyc_GCGS_2656_MONOMER or MetaCyc_GCGS_2707_MONOMER

300. MNXR24159_i, EC 1.-.-.-
   NADH(2-) + Ox-Hybrid-Cluster-Proteins <=> Red-Hybrid-Cluster-Proteins + NAD(+)  (intracellular)
   Genes: MetaCyc_GCGS_212_MONOMER

301. 3-Methylbutanol:NAD(P) oxidoreductase (MNXR16261_i), EC 1.1.1.1, 1.1.1.265
   H(+) + NADH(2-) + 3-methylbutanal <=> isoamylol + NAD(+)  (intracellular)
   Genes: MetaCyc_GCGS_2656_MONOMER or MetaCyc_GCGS_2707_MONOMER
   KEGG R05685

302. MNXR37188_i, EC 1.1.1.57
   H(+) + NADH(2-) + keto-D-fructuronate <=> D-mannonate + NAD(+)  (intracellular)
   Genes: MetaCyc_GCGS_57_MONOMER

303. MNXR22689_i, EC 1.1.1.1
   H(+) + NADH(2-) + 3-indoleglycolaldehyde <=> NAD(+) + indole-3-glycol  (intracellular)
   Genes: MetaCyc_GCGS_2656_MONOMER or MetaCyc_GCGS_2707_MONOMER

304. MNXR22908_i, EC 1.1.1.1
   H(+) + NADH(2-) + 2-methylbutanal <=> 2-methylbutan-1-ol + NAD(+)  (intracellular)
   Genes: MetaCyc_GCGS_2656_MONOMER or MetaCyc_GCGS_2707_MONOMER

305. MNXR21032_i, EC 1.1.1.1
   H(+) + NADH(2-) + (5-hydroxyindol-3-yl)acetaldehyde <=> NAD(+) + 5-hydroxytryptophol  (intracellular)
   Genes: MetaCyc_GCGS_2656_MONOMER or MetaCyc_GCGS_2707_MONOMER

306. MNXR47463_i, EC 2.3.1.41
   CO(2) + an acetoacetyl-[acp] + holo-[acyl-carrier protein] <=> acetyl-[acyl-carrier protein] + a malonyl-[acp]  (intracellular)
   Genes: MetaCyc_GCGS_2089_MONOMER or MetaCyc_GCGS_2094_MONOMER

307. MNXR24531_i, EC 2.3.1.41
   CoA + CO(2) + a 3-oxo-behenoyl-[acp] <=> icosanoyl-CoA(4-) + a malonyl-[acp]  (intracellular)
   Genes: MetaCyc_GCGS_2089_MONOMER or MetaCyc_GCGS_2094_MONOMER

308. MNXR36837_i, EC 2.3.1.41
   CO(2) + a 3-oxoacyl-[acp] + holo-[acyl-carrier protein] <=> a 2,3,4-saturated fatty acyl-[acp] + a malonyl-[acp]  (intracellular)
   Genes: MetaCyc_GCGS_2089_MONOMER or MetaCyc_GCGS_2094_MONOMER

309. MNXR20331_i, EC 1.3.1.10
   H(+) + a trans-2-enoyl-[acyl-carrier protein] + NADPH <=> NADP(+) + a 2,3,4-saturated fatty acyl-[acp]  (intracellular)

310. 2-dehydro-D-gluconate:NADP+ 2-oxidoreductase (MNXR1609_i), EC 1.1.1.274
   H(+) + NADPH + 2,5-didehydro-D-gluconate <=> NADP(+) + 2-dehydro-D-gluconate  (intracellular)
   Genes: MetaCyc_GCGS_728_MONOMER
   KEGG R05823

311. RXN0-7020
   2-dehydro-L-idonate + NADP(+) <=> 2,5-didehydro-D-gluconate + NADPH + H(+)  (intracellular)
   Genes: MetaCyc_GCGS_728_MONOMER

312. 5-dehydro-D-gluconate:NADP+ 2-oxidoreductase (MNXR10005_i), EC 1.1.1.-, 1.1.1.215
   H(+) + NADPH + 2,5-didehydro-D-gluconate <=> NADP(+) + 5-dehydro-D-gluconate  (intracellular)
   Genes: MetaCyc_GCGS_728_MONOMER
   KEGG R08879

313. MNXR63284_i, EC 1.1.1.36
   H(+) + NADPH + acetoacetyl-CoA <=> (R)-3-hydroxybutanoyl-CoA(4-) + NADP(+)  (intracellular)

314. NADPH:quinone oxidoreductase (MNXR60400_i), EC 1.6.5.10, 1.6.5.2
   H(+) + a quinone + NADPH <=> a quinol + NADP(+)  (intracellular)
   Genes: MetaCyc_GCGS_659_MONOMER
   KEGG R07359

315. MNXR37177_i, EC 1.1.5.4
   a quinone + (S)-malate <=> a quinol + oxaloacetate  (intracellular)
   Genes: MetaCyc_GCGS_1313_MONOMER

316. MNXR62581_i, EC 1.6.5.2
   H(+) + plastoquinone-9 + NADPH <=> plastoquinol-9 + NADP(+)  (intracellular)

317. MNXR3146_i, EC 1.1.1.86
   H(+) + (S)-2-hydroxy-2-ethyl-3-oxobutanoate + NADPH <=> (2R,3R)-2,3-dihydroxy-3-methylpentanoate + NADP(+)  (intracellular)

318. MNXR24381_i, EC 1.3.1.-
   a (1'-hydroxy-3',5'-dioxo-2'-(3''-oxobutanoyl)cyclohexyl)-3,5-dioxohexanethioate-[PKS-acp] + NADPH <=> a (1',5'-dihydroxy-3'-oxo-2'-(3''-oxobutanoyl)cyclohexyl)-3,5-dioxohexanethioate-[PKS-acp] + NADP(+)  (intracellular)
   Genes: MetaCyc_GCGS_255_MONOMER or MetaCyc_GCGS_525_MONOMER or MetaCyc_GCGS_591_MONOMER

319. NADPH2:quinone oxidoreductase (MNXR35716_i), EC 1.6.5.5
   a quinone + NADPH <=> NADP(+) + semiquinone  (intracellular)
   Genes: MetaCyc_GCGS_526_MONOMER
   KEGG R02364

320. RXN-14023
   glycolaldehyde + H(+) + NADPH <=> ethylene glycol + NADP(+)  (intracellular)
   Genes: MetaCyc_GCGS_2253_MONOMER

321. MNXR62516_i, EC 1.2.1.-
   H(+) + H(+) + apo-4'-lycopenoate + NADPH <=> apo-4'-lycopenal + H2O + NADP(+)  (intracellular)
   Genes: MetaCyc_GCGS_2253_MONOMER

322. MNXR5632_i, EC 1.1.1.-, 1.1.1.42
   H(+) + oxalatosuccinate(3-) + NADPH <=> D-threo-isocitrate(3-) + NADP(+)  (intracellular)

323. MNXR444_i, EC 4.2.1.3
   H2O + cis-aconitate(3-) <=> D-threo-isocitrate(3-)  (intracellular)

324. MNXR64011_i, EC 1.1.1.100
   H(+) + a cis,cis-delta13,31-3-oxo-C50:2-[acp] + NADPH <=> a cis,cis-delta13,31-3-hydroxy C50:2-[acp] + NADP(+)  (intracellular)
   Genes: MetaCyc_GCGS_881_MONOMER or MetaCyc_GCGS_2090_MONOMER

325. MNXR24130_i, EC 1.1.1.100
   H(+) + a 3-oxo-cis-Δ5-dodecenoyl-[acp] + NADPH <=> a 3R-hydroxy cis Δ5-dodecenoyl-[acp] + NADP(+)  (intracellular)
   Genes: MetaCyc_GCGS_881_MONOMER or MetaCyc_GCGS_2090_MONOMER

326. MNXR24131_i, EC 4.2.1.59
   a trans-Δ3-cis-Δ5-dodecenoyl-[acp] + H2O <=> a 3R-hydroxy cis Δ5-dodecenoyl-[acp]  (intracellular)

327. MNXR62742_i, EC 1.1.1.100
   H(+) + NADPH + a 3-oxo-docosapentaenoyl [acp] <=> NADP(+) + 3R-hydroxy-docosapentaenoyl [acp]  (intracellular)
   Genes: MetaCyc_GCGS_881_MONOMER or MetaCyc_GCGS_2090_MONOMER

328. MNXR23878_i, EC 1.1.1.100
   H(+) + NADPH + a 3-oxo-myristoyl-[acp] <=> NADP(+) + an (3R)-3-hydroxymyristoyl-[acp]  (intracellular)
   Genes: MetaCyc_GCGS_881_MONOMER or MetaCyc_GCGS_2090_MONOMER

329. MNXR23879_i, EC 4.2.1.59
   H2O + a trans tetradec-2-enoyl-[acp] <=> an (3R)-3-hydroxymyristoyl-[acp]  (intracellular)
   Genes: MetaCyc_GCGS_2087_MONOMER or MetaCyc_GCGS_2096_MONOMER

330. MNXR64052_i, EC 1.1.1.100
   H(+) + a cis-delta7-3-oxo-C26:1-[acp] + NADPH <=> a cis-delta7-3-hydroxyC26:1-[acp] + NADP(+)  (intracellular)
   Genes: MetaCyc_GCGS_881_MONOMER or MetaCyc_GCGS_2090_MONOMER

331. MNXR20969_i, EC 1.1.1.100
   H(+) + a 3-oxo-cis-Δ9-hexadecenoyl-[acp] + NADPH <=> a 3R-hydroxy cis Δ9-hexadecenoyl-[acp] + NADP(+)  (intracellular)
   Genes: MetaCyc_GCGS_881_MONOMER or MetaCyc_GCGS_2090_MONOMER

332. MNXR20970_i, EC 4.2.1.59
   a 3R-hydroxy cis Δ9-hexadecenoyl-[acp] <=> a trans-Δ3-cis-Δ9-hexadecenoyl-[acp] + H2O  (intracellular)

333. MNXR20971_i, EC 1.3.1.10
   H(+) + a trans-Δ3-cis-Δ9-hexadecenoyl-[acp] + NADPH <=> NADP(+) + a palmitoleoyl-[acp]  (intracellular)

334. MNXR37888_i, EC 3.1.2.14
   H2O + a palmitoleoyl-[acp] <=> H(+) + holo-[acyl-carrier protein] + palmitoleate  (intracellular)

335. MNXR37931_i
   a cis-Δ3-decenoyl-[acp] + a malonyl-[acp] <=> a 3-oxo-cis-Δ5-dodecenoyl-[acp] + CO(2) + holo-[acyl-carrier protein]  (intracellular)
   Genes: MetaCyc_GCGS_2089_MONOMER or MetaCyc_GCGS_2094_MONOMER

336. MNXR62017_i, EC 2.3.1.39
   H(+) + holo-[acyl-carrier protein] + malonyl-CoA <=> CoA + a malonyl-[acp]  (intracellular)
   Genes: MetaCyc_GCGS_2091_MONOMER

337. MNXR37315_i, EC 2.3.1.41
   a 3-oxo-cis-Δ7-tetradecenoyl-[acp] + CO(2) + holo-[acyl-carrier protein] <=> a cis-Δ5-dodecenoyl-[acp] + a malonyl-[acp]  (intracellular)

338. MNXR24132_i, EC 1.3.1.10
   H(+) + a trans-Δ3-cis-Δ5-dodecenoyl-[acp] + NADPH <=> a cis-Δ5-dodecenoyl-[acp] + NADP(+)  (intracellular)

339. MNXR64073_i, EC 1.1.1.100
   H(+) + a cis,cis-delta9,27-3-oxo-C46:2-[acp] + NADPH <=> a cis,cis-delta9,27-3-hydroxyC46:2-[acp] + NADP(+)  (intracellular)
   Genes: MetaCyc_GCGS_881_MONOMER or MetaCyc_GCGS_2090_MONOMER

340. MNXR64065_i, EC 1.1.1.100
   H(+) + a cis,cis-delta15,27-3-oxo-C46:2-[acp] + NADPH <=> a cis,cis-delta15,27-3-hydroxyC46:2-[acp] + NADP(+)  (intracellular)
   Genes: MetaCyc_GCGS_881_MONOMER or MetaCyc_GCGS_2090_MONOMER

341. MNXR64059_i, EC 1.1.1.100
   H(+) + a cis,cis-delta19,37-3-oxo-C56:2-[acp] + NADPH <=> a cis,cis-delta19,37-3-hydroxy-C56:2-[acp] + NADP(+)  (intracellular)
   Genes: MetaCyc_GCGS_881_MONOMER or MetaCyc_GCGS_2090_MONOMER

342. MNXR64051_i, EC 1.1.1.100
   H(+) + a cis-delta15-3-oxo-C34:1-[acp] + NADPH <=> a cis-delta15-3-hydroxyC34:1-[acp] + NADP(+)  (intracellular)
   Genes: MetaCyc_GCGS_881_MONOMER or MetaCyc_GCGS_2090_MONOMER

343. MNXR64039_i, EC 1.1.1.100
   H(+) + a cis-delta13-3-oxo-C32:1-[acp] + NADPH <=> a cis-delta13-3-hydroxyC32:1-[acp] + NADP(+)  (intracellular)
   Genes: MetaCyc_GCGS_881_MONOMER or MetaCyc_GCGS_2090_MONOMER

344. MNXR62733_i, EC 1.1.1.100
   H(+) + NADPH + 3-oxo-eicosatrienoyl-CoA <=> NADP(+) + 3-hydroxy-eicosatrienoyl-CoA  (intracellular)
   Genes: MetaCyc_GCGS_881_MONOMER or MetaCyc_GCGS_2090_MONOMER

345. RXN-14014
   (4S)-4-hydroxy-2,3,4,5-tetrahydro-(2S)-dipicolinate + NADPH + H(+) <=> (S)-2,3,4,5-tetrahydrodipicolinate(2-) + NADP(+) + H2O  (intracellular)
   Genes: MetaCyc_GCGS_108_MONOMER

346. MNXR23888_i, EC 1.1.1.100
   H(+) + a 3-oxo-petroslinoyl-[acp] + NADPH <=> a (R)-3-hydroxypetroselinoyl-[acp] + NADP(+)  (intracellular)
   Genes: MetaCyc_GCGS_881_MONOMER or MetaCyc_GCGS_2090_MONOMER

347. MNXR64079_i, EC 1.1.1.100
   H(+) + a cis,cis-delta17,29-3-oxo-C48:2-[acp] + NADPH <=> a cis,cis-delta17,29-3-hydroxyC48:2-[acp] + NADP(+)  (intracellular)
   Genes: MetaCyc_GCGS_881_MONOMER or MetaCyc_GCGS_2090_MONOMER

348. MNXR64035_i, EC 1.1.1.100
   H(+) + a cis-delta9-3-oxo-C28:1-[acp] + NADPH <=> a cis-delta9-3-hydroxyC28:1-[acp] + NADP(+)  (intracellular)
   Genes: MetaCyc_GCGS_881_MONOMER or MetaCyc_GCGS_2090_MONOMER

349. MNXR64021_i, EC 1.1.1.100
   H(+) + a cis-delta11-3-oxo-C30:1-[acp] + NADPH <=> a cis-delta11-3-hydroxyC30:1-[acp] + NADP(+)  (intracellular)
   Genes: MetaCyc_GCGS_881_MONOMER or MetaCyc_GCGS_2090_MONOMER

350. MNXR23882_i, EC 1.1.1.100
   H(+) + NADPH + a 3-oxo-palmitoyl-[acp] <=> an (R)-3-hydroxypalmitoyl-[acp] + NADP(+)  (intracellular)
   Genes: MetaCyc_GCGS_881_MONOMER or MetaCyc_GCGS_2090_MONOMER

351. MNXR20008_i, EC 4.2.1.59
   H2O + a trans hexadecenoyl-[acp] <=> an (R)-3-hydroxypalmitoyl-[acp]  (intracellular)

352. MNXR64043_i, EC 1.1.1.100
   H(+) + a cis-delta21-3-oxo-C40:1-[acp] + NADPH <=> a cis-delta21-3-hydroxyC40:1-[acp] + NADP(+)  (intracellular)
   Genes: MetaCyc_GCGS_881_MONOMER or MetaCyc_GCGS_2090_MONOMER

353. MNXR64012_i, EC 1.1.1.100
   H(+) + a cis-delta19-3-oxo-C38:1-[acp] + NADPH <=> a cis-delta19-3-hydroxyC38:1-[acp] + NADP(+)  (intracellular)
   Genes: MetaCyc_GCGS_881_MONOMER or MetaCyc_GCGS_2090_MONOMER

354. MNXR64031_i, EC 1.1.1.100
   H(+) + a cis,cis-delta13,25-3-oxo-C44:2-[acp] + NADPH <=> a cis,cis-delta13,25-3-hydroxyC44:2-[acp] + NADP(+)  (intracellular)
   Genes: MetaCyc_GCGS_881_MONOMER or MetaCyc_GCGS_2090_MONOMER

355. MNXR23892_i, EC 1.1.1.100
   H(+) + a 3-oxo-cis-vaccenoyl-[acp] + NADPH <=> a (R)-3-hydroxy-cis-vaccenoyl-[acp] + NADP(+)  (intracellular)
   Genes: MetaCyc_GCGS_881_MONOMER or MetaCyc_GCGS_2090_MONOMER

356. MNXR23893_i, EC 4.2.1.59
   a (R)-3-hydroxy-cis-vaccenoyl-[acp] <=> a cis-vaccen-2-enoyl-[acp] + H2O  (intracellular)

357. MNXR23894_i
   H(+) + a cis-vaccen-2-enoyl-[acp] + NADPH <=> a cis-vaccenoyl-[acp] + NADP(+)  (intracellular)

358. MNXR37890_i, EC 3.1.2.14
   H(+) + cis-vaccenate + holo-[acyl-carrier protein] <=> a cis-vaccenoyl-[acp] + H2O  (intracellular)

359. MNXR20967_i, EC 1.3.1.10
   H(+) + a trans-Δ3-cis-Δ7-tetradecenoyl-[acp] + NADPH <=> a cis-Δ7-tetradecenoyl-[acp] + NADP(+)  (intracellular)

360. MNXR37316_i, EC 2.3.1.41
   a 3-oxo-cis-Δ9-hexadecenoyl-[acp] + CO(2) + holo-[acyl-carrier protein] <=> a cis-Δ7-tetradecenoyl-[acp] + a malonyl-[acp]  (intracellular)

361. RXN3O-1803
   a palmitoyl-[acp] + a malonyl-[acp] <=> a 3-oxo-stearoyl-[acp] + CO(2) + holo-[acyl-carrier protein]  (intracellular)

362. MNXR23932_i, EC 1.1.1.100
   H(+) + a 3-oxo-stearoyl-[acp] + NADPH <=> a (R)-3-hydroxystearoyl-[acp] + NADP(+)  (intracellular)
   Genes: MetaCyc_GCGS_881_MONOMER or MetaCyc_GCGS_2090_MONOMER

363. MNXR64091_i, EC 1.1.1.100
   H(+) + a cis,cis-delta19,31-3-oxo-C50:2-[acp] + NADPH <=> a cis,cis-delta19,31-3-hydroxyC50:2-[acp] + NADP(+)  (intracellular)
   Genes: MetaCyc_GCGS_881_MONOMER or MetaCyc_GCGS_2090_MONOMER

364. MNXR64085_i, EC 1.1.1.100
   H(+) + a cis,cis-delta11,29-3-oxo-C48:2-[acp] + NADPH <=> a cis,cis-delta11,29-3-hydroxy C48:2-[acp] + NADP(+)  (intracellular)
   Genes: MetaCyc_GCGS_881_MONOMER or MetaCyc_GCGS_2090_MONOMER

365. MNXR64074_i, EC 1.1.1.100
   H(+) + a cis,cis-delta21,39-3-oxo-C58:2-[acp] + NADPH <=> a cis,cis-delta21,39-3-hydroxyC58:2-[acp] + NADP(+)  (intracellular)
   Genes: MetaCyc_GCGS_881_MONOMER or MetaCyc_GCGS_2090_MONOMER

366. MNXR64040_i, EC 1.1.1.100
   H(+) + a cis,cis-delta7,19-3-oxo-C38:2-[acp] + NADPH <=> a cis,cis-delta7,19-3-hydroxyC38:2-[acp] + NADP(+)  (intracellular)
   Genes: MetaCyc_GCGS_881_MONOMER or MetaCyc_GCGS_2090_MONOMER

367. MNXR24442_i, EC 1.1.1.100
   NADPH + a 3-oxo-behenoyl-[acp] <=> NADP(+) + a (R)-3-hydroxybehenoyl-[acp]  (intracellular)
   Genes: MetaCyc_GCGS_881_MONOMER or MetaCyc_GCGS_2090_MONOMER

368. MNXR64024_i, EC 1.1.1.100
   H(+) + a cis,cis-delta5,23-3-oxo-C42:2-[acp] + NADPH <=> a cis,cis-delta5,23-3-hydroxyC42:2-[acp] + NADP(+)  (intracellular)
   Genes: MetaCyc_GCGS_881_MONOMER or MetaCyc_GCGS_2090_MONOMER

369. MNXR64017_i, EC 1.1.1.100
   H(+) + a cis,cis-delta15,33-3-oxo-C52:2-[acp] + NADPH <=> a cis,cis-delta15,33-3-hydroxy C52:2-[acp] + NADP(+)  (intracellular)
   Genes: MetaCyc_GCGS_881_MONOMER or MetaCyc_GCGS_2090_MONOMER

370. MNXR64080_i, EC 1.1.1.100
   H(+) + a cis-delta5-3-oxo-C24:1-[acp] + NADPH <=> a cis-delta5-3-hydroxyC24:1-[acp] + NADP(+)  (intracellular)
   Genes: MetaCyc_GCGS_881_MONOMER or MetaCyc_GCGS_2090_MONOMER

371. MNXR64056_i, EC 1.1.1.100
   H(+) + a cis,cis-delta7,25-3-oxo-C44:2-[acp] + NADPH <=> a cis,cis-delta7,25-3-hydroxyC44:2-[acp] + NADP(+)  (intracellular)
   Genes: MetaCyc_GCGS_881_MONOMER or MetaCyc_GCGS_2090_MONOMER

372. MNXR23864_i, EC 1.1.1.100
   H(+) + NADPH + a 3-oxo-hexanoyl-[acp] <=> an (R)-3-hydroxyhexanoyl-[acp] + NADP(+)  (intracellular)
   Genes: MetaCyc_GCGS_881_MONOMER or MetaCyc_GCGS_2090_MONOMER

373. MNXR23865_i, EC 4.2.1.59
   H2O + a trans hex-2-enoyl-[acp] <=> an (R)-3-hydroxyhexanoyl-[acp]  (intracellular)

374. MNXR21506_i, EC 1.1.1.100
   H(+) + a 3-oxo-glutaryl-[acp] methyl ester + NADPH <=> a 3R-hydroxyglutaryl-[acp] methyl ester + NADP(+)  (intracellular)
   Genes: MetaCyc_GCGS_881_MONOMER or MetaCyc_GCGS_2090_MONOMER

375. MNXR64086_i, EC 1.1.1.100
   H(+) + a cis-delta17-3-oxo-C36:1-[acp] + NADPH <=> a cis-delta17-3-hydroxyC36:1-[acp] + NADP(+)  (intracellular)
   Genes: MetaCyc_GCGS_881_MONOMER or MetaCyc_GCGS_2090_MONOMER

376. MNXR23861_i, EC 1.1.1.100
   H(+) + NADPH + an acetoacetyl-[acp] <=> NADP(+) + a (R)-3-hydroxybutanoyl-[acp]  (intracellular)
   Genes: MetaCyc_GCGS_881_MONOMER or MetaCyc_GCGS_2090_MONOMER

377. MNXR20006_i, EC 4.2.1.59
   H2O + a crotonyl-[acp] <=> a (R)-3-hydroxybutanoyl-[acp]  (intracellular)

378. MNXR64075_i, EC 1.1.1.100
   H(+) + a cis,cis-delta11,23-3-oxo-C42:2-[acp] + NADPH <=> a cis,cis-delta11,23-3-hydroxyC42:2-[acp] + NADP(+)  (intracellular)
   Genes: MetaCyc_GCGS_881_MONOMER or MetaCyc_GCGS_2090_MONOMER

379. MNXR23874_i, EC 1.1.1.100
   H(+) + NADPH + a 3-oxo-dodecanoyl-[acp] <=> a (R)-3-hydroxydodecanoyl-[acp] + NADP(+)  (intracellular)
   Genes: MetaCyc_GCGS_881_MONOMER or MetaCyc_GCGS_2090_MONOMER

380. MNXR23875_i, EC 4.2.1.59
   H2O + a trans dodec-2-enoyl-[acp] <=> a (R)-3-hydroxydodecanoyl-[acp]  (intracellular)

381. MNXR64058_i, EC 1.1.1.100
   H(+) + a cis,cis-delta5,17-3-oxo-C36:2-[acp] + NADPH <=> a cis,cis-delta5,17-3-hydroxyC36:2[acp] + NADP(+)  (intracellular)
   Genes: MetaCyc_GCGS_881_MONOMER or MetaCyc_GCGS_2090_MONOMER

382. MNXR64025_i, EC 1.1.1.100
   H(+) + a cis,cis-delta17,35-3-oxo-C54:2-[acp] + NADPH <=> a cis,cis-delta17,35-3-hydroxyC54:2-[acp] + NADP(+)  (intracellular)
   Genes: MetaCyc_GCGS_881_MONOMER or MetaCyc_GCGS_2090_MONOMER

383. MNXR23871_i, EC 1.1.1.100
   H(+) + NADPH + a 3-oxo-decanoyl-[acp] <=> NADP(+) + an (R)-3-hydroxydecanoyl-[acp]  (intracellular)
   Genes: MetaCyc_GCGS_881_MONOMER or MetaCyc_GCGS_2090_MONOMER

384. MNXR20342_i, EC 4.2.1.59
   H2O + a trans-Δ2-decenoyl-[acp] <=> an (R)-3-hydroxydecanoyl-[acp]  (intracellular)

385. MNXR20965_i, EC 1.1.1.100
   H(+) + a 3-oxo-cis-Δ7-tetradecenoyl-[acp] + NADPH <=> a 3R-hydroxy cis Δ7-tetradecenoyl-[acp] + NADP(+)  (intracellular)
   Genes: MetaCyc_GCGS_881_MONOMER or MetaCyc_GCGS_2090_MONOMER

386. MNXR20966_i, EC 4.2.1.59
   a 3R-hydroxy cis Δ7-tetradecenoyl-[acp] <=> a trans-Δ3-cis-Δ7-tetradecenoyl-[acp] + H2O  (intracellular)

387. MNXR64037_i, EC 1.1.1.100
   H(+) + a cis,cis-delta9,21-3-oxo-C40:2-[acp] + NADPH <=> a cis,cis-delta9,21-3-hydroxyC40:2-[acp] + NADP(+)  (intracellular)
   Genes: MetaCyc_GCGS_881_MONOMER or MetaCyc_GCGS_2090_MONOMER

388. MNXR23868_i, EC 1.1.1.100
   H(+) + NADPH + a 3-oxo-octanoyl-[acp] <=> a (R)-3-hydroxyoctanoyl-[acp] + NADP(+)  (intracellular)
   Genes: MetaCyc_GCGS_881_MONOMER or MetaCyc_GCGS_2090_MONOMER

389. MNXR20007_i, EC 4.2.1.59
   H2O + a trans oct-2-enoyl-[acp] <=> a (R)-3-hydroxyoctanoyl-[acp]  (intracellular)

390. MNXR21510_i, EC 1.1.1.100
   H(+) + a 3-oxo-pimelyl-[acp] methyl ester + NADPH <=> a 3R-hydroxypimelyl-[acp] methyl ester + NADP(+)  (intracellular)
   Genes: MetaCyc_GCGS_881_MONOMER or MetaCyc_GCGS_2090_MONOMER

391. MNXR19616_i, EC 1.1.1.100
   H(+) + NADPH + a 3-oxoacyl-[acp] <=> NADP(+) + a (3R)-3-hydroxyacyl-[acyl-carrier protein]  (intracellular)
   Genes: MetaCyc_GCGS_881_MONOMER or MetaCyc_GCGS_2090_MONOMER

392. MNXR19611_i, EC 4.2.1.59
   H2O + a trans-2-enoyl-[acyl-carrier protein] <=> a (3R)-3-hydroxyacyl-[acyl-carrier protein]  (intracellular)

393. MNXR62989_i, EC 1.1.1.100
   H(+) + NADPH + 3-oxo-docosapentaenoyl-CoA <=> NADP(+) + 3-hydroxy-docosapentaenoyl-CoA  (intracellular)
   Genes: MetaCyc_GCGS_881_MONOMER or MetaCyc_GCGS_2090_MONOMER

394. MNXR63809_i, EC 2.3.1.-
   holo-[acyl-carrier protein] + malonyl-CoA <=> CoA + a malonate decarboxylase (malonyl form)  (intracellular)
   Genes: MetaCyc_GCGS_2091_MONOMER

395. MNXR23978_i, EC 4.1.1.87
   H(+) + a malonate decarboxylase (malonyl form) <=> CO(2) + a malonate decarboxylase (acetyl form)  (intracellular)

396. MNXR23977_i, EC 2.3.1.187
   malonate(2-) + a malonate decarboxylase (acetyl form) <=> acetate + a malonate decarboxylase (malonyl form)  (intracellular)

397. O3-Acetyl-L-serine acetate-lyase (adding hydrogen sulfide) (MNXR15376_i), EC 2.5.1.47
   2 H(+) + acetate + L-selenocysteine zwitterion <=> H(+) + O-acetyl-L-serine zwitterion + hydrogen selenide  (intracellular)
   Genes: MetaCyc_GCGS_550_MONOMER or MetaCyc_GCGS_2671_MONOMER
   KEGG R03601

398. MNXR55115_i, EC 3.5.1.6
   H(+) + H(+) + 3-ureido-isobutyrate + H2O <=> CO(2) + NH4(+) + (R)-3-aminoisobutyric acid zwitterion  (intracellular)

399. MNXR36778_i, EC 2.3.1.179
   a 3-oxo-cis-vaccenoyl-[acp] + CO(2) + holo-[acyl-carrier protein] <=> a palmitoleoyl-[acp] + a malonyl-[acp]  (intracellular)

400. R09094 (MNXR55423_i)
   H(+) + formate <=> CO(2) + H2  (intracellular)
   KEGG R09094

401. MNXR37889_i, EC 3.1.2.14
   petroselinate + holo-[acyl-carrier protein] <=> a petroselinoyl-[acp] + H2O  (intracellular)

402. Phosphoenolpyruvate:glycerone phosphotransferase (MNXR1539_i), EC 2.7.1.121
   pyruvate + glycerone phosphate <=> glycerone + phosphoenolpyruvate  (intracellular)
   Genes: MetaCyc_GCGS_493_MONOMER or MetaCyc_GCGS_494_MONOMER or MetaCyc_GCGS_1641_MONOMER
   KEGG R01012

403. MNXR63856_i
   sn-glycerol 1-phosphate(2-) + a diacylglycerol prolipoprotein <=> a prolipoprotein + sn-glycerol 3-phosphate(2-)  (intracellular)
   Genes: MetaCyc_GCGS_914_MONOMER

404. MNXR61799_i, EC 3.4.23.36
   a prolipoprotein + H2O <=> a cleaved lipoprotein signal peptide + lipoprotein  (intracellular)
   Genes: MetaCyc_GCGS_1450_MONOMER

405. MNXR62064_i, EC 2.7.8.20
   an MDO-6-(glycerophospho)-D-glucose + 1,2-diacyl-sn-glycerol <=> an MDO-O-glucose + sn-glycerol 3-phosphate(2-)  (intracellular)
   Genes: MetaCyc_GCGS_830_MONOMER

406. MNXR20623_i, EC 2.7.8.21
   an MDO-6-(glycerophospho)-D-glucose + an MDO-O-glucose <=> an MDO-6-(glycerophospho)-D-glucose + an MDO-O-glucose  (intracellular)
   Genes: MetaCyc_GCGS_830_MONOMER

407. RXN-14073
   glycerophosphoglycerol + H2O <=> alditol + sn-glycerol 3-phosphate(2-) + H(+)  (intracellular)
   Genes: MetaCyc_GCGS_781_MONOMER or MetaCyc_GCGS_1772_MONOMER or MetaCyc_GCGS_2730_MONOMER

408. MNXR63889_i
   H(+) + ADP + 3-(3-sn-phosphatidyl)-sn-glycerol 1-phosphate <=> ATP + sn-glycerol 3-phosphate(2-)  (intracellular)
   Genes: MetaCyc_GCGS_1019_MONOMER

409. MNXR21689_i
   fluoroacetaldehyde + glycerone phosphate <=> 5-fluoro-5-deoxy-d-ribulose-1-phosphate  (intracellular)

410. MNXR21688_i, EC 5.3.1.-
   5-fluoro-5-deoxy-D-ribose-1-phosphate <=> 5-fluoro-5-deoxy-d-ribulose-1-phosphate  (intracellular)

411. L-methionine:thioredoxin-disulfide S-oxidoreductase (MNXR8684_i), EC 1.8.4.11, 1.8.4.13
   thioredoxin + L-methionine (S)-S-oxide zwitterion <=> thioredoxin disulfide + H2O + L-methionine zwitterion  (intracellular)
   Genes: MetaCyc_GCGS_1540_MONOMER
   KEGG R07606

412. L-methionine:thioredoxin-disulfide S-oxidoreductase [L-methionine (R)-S-oxide-forming] (MNXR3501_i), EC 1.8.4.14
   thioredoxin + L-methionine (R)-S-oxide zwitterion <=> thioredoxin disulfide + H2O + L-methionine zwitterion  (intracellular)
   Genes: MetaCyc_GCGS_1540_MONOMER
   KEGG R07608

413. MNXR63596_i, EC 1.8.4.11
   thioredoxin + a protein-L-methionine-(S)-S-oxide <=> thioredoxin disulfide + H2O + L-methionine zwitterion  (intracellular)
   Genes: MetaCyc_GCGS_1208_MONOMER or MetaCyc_GCGS_1390_MONOMER

414. MNXR61474_i, EC 1.8.4.12
   thioredoxin + a protein-L-methionine-(R)-S-oxide <=> thioredoxin disulfide + H2O + L-methionine zwitterion  (intracellular)
   Genes: MetaCyc_GCGS_1208_MONOMER or MetaCyc_GCGS_1390_MONOMER

415. MNXR61744_i, EC 3.4.11.18
   H2O + a protein with N-terminal methionine <=> L-methionine zwitterion + a peptide  (intracellular)
   Genes: MetaCyc_GCGS_1048_MONOMER

416. MNXR61747_i, EC 3.4.11.5
   L-proline + a peptide <=> a L-prolyl peptide + H2O  (intracellular)
   Genes: MetaCyc_GCGS_720_MONOMER or MetaCyc_GCGS_1957_MONOMER or MetaCyc_GCGS_2552_MONOMER

417. MNXR61757_i, EC 3.4.14.5
   H2O + polypeptide <=> a peptide + dipeptide  (intracellular)
   Genes: MetaCyc_GCGS_1676_MONOMER

418. MNXR61754_i, EC 3.4.14.11
   H2O + protein polypeptide chain <=> a peptide + dipeptide  (intracellular)
   Genes: MetaCyc_GCGS_1676_MONOMER

419. MNXR61807_i, EC 3.4.24.-, 3.4.24.55, 3.4.24.76, 3.4.24.77
   H2O + protein polypeptide chain <=> a peptide  (intracellular)
   Genes: MetaCyc_GCGS_1322_MONOMER or MetaCyc_GCGS_1392_MONOMER or MetaCyc_GCGS_1930_MONOMER or MetaCyc_GCGS_2210_MONOMER or MetaCyc_GCGS_2363_MONOMER or MetaCyc_GCGS_2590_MONOMER or MetaCyc_GCGS_2696_MONOMER or MetaCyc_GCGS_2828_MONOMER

420. MNXR61783_i, EC 3.4.21.83, 3.4.24.16, 3.4.24.70
   oligopeptide <=> a peptide  (intracellular)
   Genes: MetaCyc_GCGS_1322_MONOMER or MetaCyc_GCGS_1392_MONOMER or MetaCyc_GCGS_1930_MONOMER or MetaCyc_GCGS_2210_MONOMER or MetaCyc_GCGS_2363_MONOMER or MetaCyc_GCGS_2590_MONOMER or MetaCyc_GCGS_2696_MONOMER or MetaCyc_GCGS_2828_MONOMER

421. MNXR61742_i, EC 3.4.11.15, 3.4.11.20, 3.4.11.21, 3.4.11.3, 3.4.11.6, 3.4.18.1, 3.4.21.-, 3.4.21.1, 3.4.21.10, 3.4.21.100, 3.4.21.102, 3.4.21.103, 3.4.21.106, 3.4.21.107, 3.4.21.108, 3.4.21.109, 3.4.21.112, 3.4.21.117, 3.4.21.118, 3.4.21.12, 3.4.21.19, 3.4.21.2, 3.4.21.20, 3.4.21.25, 3.4.21.26, 3.4.21.3, 3.4.21.34, 3.4.21.35, 3.4.21.36, 3.4.21.37, 3.4.21.39, 3.4.21.4, 3.4.21.48, 3.4.21.49, 3.4.21.50, 3.4.21.53, 3.4.21.57, 3.4.21.59, 3.4.21.61, 3.4.21.62, 3.4.21.63, 3.4.21.64, 3.4.21.65, 3.4.21.66, 3.4.21.67, 3.4.21.70, 3.4.21.71, 3.4.21.76, 3.4.21.78, 3.4.21.79, 3.4.21.80, 3.4.21.81, 3.4.21.82, 3.4.21.90, 3.4.21.91, 3.4.21.92, 3.4.21.93, 3.4.21.94, 3.4.21.96, 3.4.21.97, 3.4.21.99, 3.4.22.1, 3.4.22.10, 3.4.22.15, 3.4.22.16, 3.4.22.2, 3.4.22.25, 3.4.22.27, 3.4.22.3, 3.4.22.30, 3.4.22.31, 3.4.22.32, 3.4.22.33, 3.4.22.34, 3.4.22.35, 3.4.22.37, 3.4.22.38, 3.4.22.39, 3.4.22.41, 3.4.22.42, 3.4.22.43, 3.4.22.44, 3.4.22.46, 3.4.22.47, 3.4.22.48, 3.4.22.50, 3.4.22.51, 3.4.22.52, 3.4.22.6, 3.4.22.67, 3.4.22.7, 3.4.22.8, 3.4.23.1, 3.4.23.12, 3.4.23.16, 3.4.23.18, 3.4.23.19, 3.4.23.2, 3.4.23.20, 3.4.23.21, 3.4.23.22, 3.4.23.23, 3.4.23.24, 3.4.23.25, 3.4.23.26, 3.4.23.28, 3.4.23.29, 3.4.23.3, 3.4.23.30, 3.4.23.31, 3.4.23.32, 3.4.23.34, 3.4.23.40, 3.4.23.41, 3.4.23.42, 3.4.23.44, 3.4.23.47, 3.4.23.49, 3.4.23.5, 3.4.24.1, 3.4.24.11, 3.4.24.12, 3.4.24.15, 3.4.24.17, 3.4.24.18, 3.4.24.20, 3.4.24.21, 3.4.24.22, 3.4.24.23, 3.4.24.24, 3.4.24.25, 3.4.24.26, 3.4.24.27, 3.4.24.28, 3.4.24.29, 3.4.24.30, 3.4.24.31, 3.4.24.33, 3.4.24.34, 3.4.24.35, 3.4.24.36, 3.4.24.37, 3.4.24.38, 3.4.24.39, 3.4.24.40, 3.4.24.41, 3.4.24.42, 3.4.24.43, 3.4.24.44, 3.4.24.45, 3.4.24.46, 3.4.24.47, 3.4.24.48, 3.4.24.49, 3.4.24.50, 3.4.24.51, 3.4.24.52, 3.4.24.53, 3.4.24.54, 3.4.24.6, 3.4.24.60, 3.4.24.61, 3.4.24.62, 3.4.24.63, 3.4.24.65, 3.4.24.66, 3.4.24.67, 3.4.24.69, 3.4.24.72, 3.4.24.73, 3.4.24.74, 3.4.24.78, 3.4.24.81, 3.4.24.83, 3.4.24.85, 3.4.25.1, 5.3.4.1
   protein polypeptide chain <=> a peptide  (intracellular)
   Genes: MetaCyc_GCGS_899_MONOMER or MetaCyc_GCGS_1322_MONOMER or MetaCyc_GCGS_1354_MONOMER or MetaCyc_GCGS_1392_MONOMER or MetaCyc_GCGS_1930_MONOMER or MetaCyc_GCGS_2210_MONOMER or MetaCyc_GCGS_2241_MONOMER or MetaCyc_GCGS_2363_MONOMER or MetaCyc_GCGS_2590_MONOMER or MetaCyc_GCGS_2696_MONOMER or MetaCyc_GCGS_2770_MONOMER or MetaCyc_GCGS_2828_MONOMER or MetaCyc_GCGS_1027_MONOMER or MetaCyc_GCGS_1462_MONOMER or MetaCyc_GCGS_2218_MONOMER or MetaCyc_GCGS_2220_MONOMER

422. MNXR61739_i, EC 3.4.11.1, 3.4.11.14, 3.4.11.16, 3.4.11.9, 3.4.16.5, 3.4.17.1, 3.4.17.18, 3.4.17.19
   H2O + a peptide <=> an L-amino acid + a peptide  (intracellular)
   Genes: MetaCyc_GCGS_1043_MONOMER or MetaCyc_GCGS_2311_MONOMER or MetaCyc_GCGS_2312_MONOMER

423. MNXR36926_i, EC 3.4.13.9
   L-proline + an L-amino acid <=> a dipeptide with proline at carboxy terminal + H2O  (intracellular)
   Genes: MetaCyc_GCGS_775_MONOMER

424. MNXR61741_i, EC 3.4.11.-, 3.4.11.13, 3.4.11.22, 3.4.11.23
   H2O + protein polypeptide chain <=> an L-amino acid + a peptide  (intracellular)
   Genes: MetaCyc_GCGS_1043_MONOMER or MetaCyc_GCGS_2311_MONOMER or MetaCyc_GCGS_2312_MONOMER

425. amino-acid racemase (MNXR14764_i), EC 5.1.1.10
   an L-amino acid <=> a D-amino acid  (intracellular)
   Genes: MetaCyc_GCGS_415_MONOMER
   KEGG R01265

426. MNXR61806_i, EC 3.4.24.32, 3.5.1.28
   H2O + peptidoglycan <=> N-acetylmuramate + a peptide  (intracellular)
   Genes: MetaCyc_GCGS_1546_MONOMER